Tryptophan metabolism in Salmonella enterica subsp enterica serovar Enteritidis str 561362 9 7
Subsystem of AGORA2 Salmonella enterica subsp enterica serovar Enteritidis str 561362 9 7, a genome-scale metabolic model of Salmonella enterica subsp enterica serovar Enteritidis str 561362 9 7, version 2.01. It holds 9 reactions and 12 genes.

- 2 Acetyl-CoA <=> Acetoacetyl-CoA + CoA in the cytosol. Acetyl Coenzyme A C-Acetyltransferase (EC 2.3.1.9), encoded by (SEEE6297_RS29700 or SEEE6297_RS27895) or (SEEE6297_RS32530 or SEEE6297_RS27895 or SEEE6297_RS29700).
- chorismate + L-glutamine => anthranilate + L-glutamate + H+ + Pyruvate in the cytosol. anthranilate synthase (EC 4.1.3.27), encoded by 984232.3.3750_1.peg or 984232.3.3751_2_5.peg.
- anthranilate + 5-Phospho-alpha-D-ribose 1-diphosphate => Diphosphate + N-(5-Phospho-D-ribosyl)anthranilate in the cytosol. anthranilate phosphoribosyltransferase (EC 2.4.2.18), encoded by 984232.3.3751_2_5.peg.
- N-(5-Phospho-D-ribosyl)anthranilate <=> 1-(2-Carboxyphenylamino)-1-deoxy-D-ribulose 5-phosphate in the cytosol. phosphoribosylanthranilate isomerase (EC 5.3.1.24), encoded by 984232.3.3752_9_6.peg.
- 1-(2-Carboxyphenylamino)-1-deoxy-D-ribulose 5-phosphate + H+ => C-(3-Indolyl)-glycerol 3-phosphate + CO2 + H2O in the cytosol. indole-3-glycerol-phosphate synthase (EC 4.1.1.48), encoded by 984232.3.3752_9_6.peg.
- C-(3-Indolyl)-glycerol 3-phosphate + L-serine => Glyceraldehyde 3-phosphate + H2O + L-tryptophan in the cytosol. tryptophan synthase (indoleglycerol phosphate) (EC 4.2.1.20), encoded by 984232.3.207_11.peg or 984232.3.208_10.peg.
- C-(3-Indolyl)-glycerol 3-phosphate <=> Glyceraldehyde 3-phosphate + Indole in the cytosol. (1S,2R)-1-C-(indol-3-yl)glycerol 3-phosphate (EC 4.2.1.20), encoded by SEEE6297_RS41760 and SEEE6297_RS25565.
- Indole + L-serine => H2O + L-tryptophan in the cytosol. tryptophan synthase (indole) (EC 4.2.1.122, 4.2.1.20), encoded by SEEE6297_RS41760 and SEEE6297_RS25565.
- chorismate + Ammonium => anthranilate + H2O + H+ + Pyruvate in the cytosol. anthranilate synthase 2 (EC 4.1.3.27), encoded by SEEE6297_RS41750 and SEEE6297_RS41745.